One subsystem of Path2Models BMID000000140743, a genome-scale metabolic model of Cellulomonas flavigena (strain ATCC 482 / DSM 20109 / NCIB 8073 / NRS 134): 4 reactions and 3 genes.
The model assigns no subsystems; reactions are grouped by the KEGG pathway of their KEGG reaction, so a group may be only a fragment of its pathway. Arrows are two-way because the pipeline did not curate directions.

- H2O + acrylonitrile ⇌ acrylamide in the intracellular. acrylamide hydro-lyase (EC 4.2.1.66, 4.2.1.84), no gene assigned.
- H2O + acrylamide ⇌ acrylate + NH4(+) in the intracellular. R05551 (EC 3.5.1.4, 3.5.1.49), encoded by MetaCyc_GHDJ_2826_MONOMER or MetaCyc_GHDJ_1135_MONOMER.
- H(+) + 2 H2O + acrylonitrile ⇌ H(+) + acrylate + NH4(+) in the intracellular. Acrylonitrile aminohydrolase (EC 3.5.5.1, 3.5.5.5, 3.5.5.7), no gene assigned.
- H2O + 4-fumarylacetoacetate(2-) ⇌ H(+) + acetoacetate + fumarate(2-) in the intracellular. 4-fumarylacetoacetate fumarylhydrolase (EC 3.7.1.2), encoded by MetaCyc_GHDJ_285_MONOMER.

Genes: MetaCyc_GHDJ_2826_MONOMER, MetaCyc_GHDJ_1135_MONOMER, MetaCyc_GHDJ_285_MONOMER

Subsystem: Styrene degradation